Lactobacillus plantarum strain NI326 (Tjmoutinho/Lactobacillus), a genome-scale metabolic model of Lactiplantibacillus plantarum: subsystems with one or two reactions
The model file names no subsystems; reactions are grouped by the subsystem or pathway that their identifiers have in BiGG, VMH, KEGG or MetaCyc, so a group may be only a fragment of its pathway.

Biosynthesis of siderophore group nonribosomal peptides
1. Isochorismate pyruvate-hydrolase (rxn02177_c), EC 3.3.2.1
   H2O + Isochorismate -> Pyruvate + 2,3-Dihydroxy-2,3-dihydrobenzoate  (cytosol)
   Genes: 1590_._593_._peg_._1436

Limonene and pinene degradation
1. trans-2-Methyl-5-isopropylhexa-2,5-dienal dehydrogenase (rxn04271_c), EC 1.2.1.-
   H2O + NAD + trans-2-Methyl-5-isopropylhexa-2,5-dienal <-> NADH + 2 H+ + trans-2-Methyl-5-isopropylhexa-2,5-dienoic acid  (cytosol)
   Genes: 1590_._593_._peg_._2248
2. cis-2-Methyl-5-isopropylhexa-2,5-dienal dehydrogenase (rxn04270_c), EC 1.2.1.-
   H2O + NAD + cis-2-Methyl-5-isopropylhexa-2,5-dienal <-> NADH + 2 H+ + cis-2-Methyl-5-isopropylhexa-2,5-dienoic acid  (cytosol)
   Genes: 1590_._593_._peg_._2248

S-adenosyl-L-methionine cycle I
1. S-ribosylhomocysteine lyase (rxn05958_c), EC 4.4.1.21
   S-Ribosylhomocysteine -> Homocysteine + 4-5-dihydroxy-2-3-pentanedione  (cytosol)
   Genes: 1590_._593_._peg_._621

superpathway of purines degradation in plants
1. Guanosine aminohydrolase (rxn01547_c), EC 3.5.4.15
   H2O + H+ + Guanosine <-> NH3 + Xanthosine  (cytosol)
   Genes: 1590_._593_._peg_._2232

homospermidine biosynthesis
1. Spermidine:putrescine 4-aminobutyltransferase (propane-1,3-diamine-forming) (rxn01405_c), EC 2.5.1.44, 2.5.1.45
   Putrescine + Spermidine <-> 1,3-Propanediamine + Homospermidine  (cytosol)
   Genes: 1590_._593_._peg_._2289

(aminomethyl)phosphonate degradation
1. diphosphate phosphohydrolase (rxn00001_c), EC 3.6.1.1
   H2O + PPi -> 2 Phosphate + H+  (cytosol)
   Genes: 1590_._593_._peg_._1596

Tropane, piperidine and pyridine alkaloid biosynthesis
1. Putrescine:putrescine 4-aminobutyltransferase (ammonia-forming) (rxn00015_c), EC 2.5.1.44
   2 Putrescine <-> NH3 + Homospermidine  (cytosol)
   Genes: 1590_._593_._peg_._2289

2-deoxy-D-glucose 6-phosphate degradation
1. 2-deoxy-D-gluconate 3-dehydrogenase (rxn02842_c), EC 1.1.1.125
   NAD + 2-Deoxy-D-gluconate <-> NADH + H+ + 3-Dehydro-2-deoxy-D-gluconate  (cytosol)
   Genes: 1590_._593_._peg_._2871

pyruvate fermentation to opines
1. N-(D-1-carboxyethyl)-beta-alanine:NAD+ oxidoreductase (beta-alanine-forming) (rxn00655_c), EC 1.5.1.26
   H2O + NAD + beta-Alanopine <-> NADH + Pyruvate + H+ + beta-Alanine  (cytosol)
   Genes: 1590_._593_._peg_._1621

2-O-alpha-mannosyl-D-glycerate degradation
1. 2-O-(6-phospho-alpha-D-mannosyl)-D-glycerate 6-phosphomannohydrolase (rxn08884_c), EC 3.2.1.170
   H2O + 2(alpha-D-Mannosyl-6-phosphate)-D-glycerate <-> H+ + Glycerate + D-mannose-6-phosphate  (cytosol)
   Genes: 1590_._593_._peg_._2886

L-proline biosynthesis II (from arginine)
1. L-Citrulline N5-carbamoyldihydrolase (rxn00465_c), EC 3.5.1.20
   H2O + 2 H+ + Citrulline <-> CO2 + NH3 + Ornithine  (cytosol)
   Genes: 1590_._593_._peg_._21 or 1590_._593_._peg_._2249 or 1590_._593_._peg_._2760 or 1590_._593_._peg_._2911

poly(ribitol phosphate) wall teichoic acid biosynthesis I (B. subtilis)
1. UDP-N-acetyl-D-mannosamine:N-acetyl-beta-D-glucosaminyldiphosphoundecaprenol beta-1,4-N-acetylmannosaminyltransferase (rxn03852_c), EC 2.4.1.187
   UDP-N-acetyl-D-mannosamine + Undecaprenyl diphospho N-acetyl-glucosamine <-> UDP + N-Acetyl-beta-D-mannosaminyl-1,4-N-acetyl-D- glucosaminyldiphosphoundecaprenol  (cytosol)
   Genes: 1590_._593_._peg_._1062 or 1590_._593_._peg_._441

fructan biosynthesis
1. sucrose:sucrose 1'-beta-D-fructosyltransferase (rxn00012_c), EC 2.4.1.99
   2 Sucrose <-> D-Glucose + 1F-beta-D-Fructosylsucrose  (cytosol)
   Genes: 1590_._593_._peg_._2407 or 1590_._593_._peg_._442

glycerol degradation I
1. glycerol transport in/out via diffusion reversible (rxn05581_c)
   Glycerol [cytosol] <-> Glycerol [extracellular]
   Genes: 1590_._593_._peg_._1059 or 1590_._593_._peg_._109 or 1590_._593_._peg_._2816 or 1590_._593_._peg_._300 or 1590_._593_._peg_._56

citrate lyase activation
1. ATP:3'-dephospho-CoA 5-triphosphoribosyltransferase (rxn09320_c), EC 2.4.2.52, 2.7.8.25
   ATP + Dephospho-CoA <-> Adenine + 2'-(5''-triphosphoribosyl)-3'-dephospho-CoA  (cytosol)
   Genes: 1590_._593_._peg_._2051

Clavulanic acid biosynthesis
1. rxn03762 (rxn03762_c), EC 2.5.1.66
   L-Arginine + Glyceraldehyde3-phosphate <-> Phosphate + H+ + L-N2-(2-Carboxyethyl)arginine  (cytosol)
   Genes: 1590_._593_._peg_._2039 or 1590_._593_._peg_._387

Synthesis and degradation of ketone bodies
1. acetyl-CoA:acetoacetyl-CoA C-acetyltransferase (thioester-hydrolysing, carboxymethyl-forming) (rxn01454_c), EC 2.3.3.10, 4.1.3.5
   H2O + Acetyl-CoA + Acetoacetyl-CoA -> CoA + H+ + HMG-CoA  (cytosol)
   Genes: 1590_._593_._peg_._1784

Arachidonic acid metabolism
1. Glutathione: 15-HPETE oxidoreductase (rxn04841_c), EC 1.11.1.9
   2 GSH + 15(S)-HPETE <-> H2O + Oxidized glutathione + 15(S)-HETE  (cytosol)
   Genes: 1590_._593_._peg_._156
2. Glutathione: 5-HPETE oxidoreductase (rxn04840_c), EC 1.11.1.9
   2 GSH + 5(S)-HPETE <-> H2O + Oxidized glutathione + 5-HETE  (cytosol)
   Genes: 1590_._593_._peg_._156

Ether lipid metabolism
1. rxn07261 (rxn07261_c), EC 2.7.8.1
   CMP + 2 H+ + Plasmenylethanolamine <-> CDPethanolamine + 1-Alkenyl-2-acylglycerol  (cytosol)
   Genes: 1590_._593_._peg_._1893
2. CDPethanolamine:1-alkyl-2-acylglycerol ethanolaminephosphotransferase (rxn07100_c), EC 2.7.8.1
   CDPethanolamine + 1-Alkyl-2-acylglycerol <-> CMP + 2 H+ + 1-Alkyl-2-acylglycerophosphoethanolamine  (cytosol)
   Genes: 1590_._593_._peg_._1893

Lipoic acid metabolism
1. ATP:lipoate adenylyltransferase (rxn07584_c), EC 2.7.7.63
   ATP + Lipoate <-> PPi + Lipoyl-AMP  (cytosol)
   Genes: 1590_._593_._peg_._2296 or 1590_._593_._peg_._2368

succinoglycan biosynthesis
1. UDP galactose:undecaprenyl-phosphate galactose phosphotransferase (rxn01119_c), EC 2.7.8.6
   UDP-galactose + Undecaprenylphosphate <-> UMP + alpha-D-Galactosyl-diphosphoundecaprenol  (cytosol)
   Genes: 1590_._593_._peg_._1073 or 1590_._593_._peg_._1818

Polycyclic aromatic hydrocarbon degradation
1. rxn03921 (rxn03921_c), EC 1.2.1.-
   H2O + NAD + 1-Hydroxy-2-naphthaldehyde <-> NADH + 2 H+ + 1-Hydroxy-2-naphthoate  (cytosol)
   Genes: 1590_._593_._peg_._2248
2. 2-formylbenzoate:NAD+ oxidoreductase (rxn03915_c), EC 1.2.1.78
   H2O + NAD + o-Formylbenzoic acid <-> NADH + 2 H+ + Phthalate  (cytosol)
   Genes: 1590_._593_._peg_._2248

Chloroalkane and chloroalkene degradation
1. trans-3-Chloro-2-propene-1-ol:NAD+ oxidoreductase (rxn14054_c), EC 1.1.1.1
   NAD + trans-3-Chloro-2-propene-1-ol <-> NADH + H+ + 3-Chloroallyl aldehyde  (cytosol)
   Genes: 1590_._593_._peg_._1443 or 1590_._593_._peg_._2493 or 1590_._593_._peg_._256 or 1590_._593_._peg_._2644 or 1590_._593_._peg_._2993
2. cis-3-Chloro-2-propene-1-ol:NAD+ oxidoreductase (rxn14089_c), EC 1.1.1.1
   NAD + cis-3-Chloro-2-propene-1-ol <-> NADH + H+ + cis-3-Chloroallyl aldehyde  (cytosol)
   Genes: 1590_._593_._peg_._1443 or 1590_._593_._peg_._2493 or 1590_._593_._peg_._256 or 1590_._593_._peg_._2644 or 1590_._593_._peg_._2993

Flavone and flavonol biosynthesis
1. S-Adenosyl-L-methionine:5,7,4'-trihydroxyflavone 4'-O-methyltransferase (rxn02548_c), EC 2.1.1.75
   S-Adenosyl-L-methionine + Apigenin <-> S-Adenosyl-homocysteine + H+ + Acacetin  (cytosol)
   Genes: 1590_._593_._peg_._1471

Butanoate metabolism
1. (R)-Acetoin racemase (rxn02115_c), EC 5.1.2.4
   ACTN <-> (S)-Acetoin  (cytosol)
   Genes: 1590_._593_._peg_._1403

rubber biosynthesis
1. Farnesyl diphosphate:Isopentenyl diphosphate farnesyl cistransferase (rxn03843_c), EC 2.5.1.-
   Isopentenyldiphosphate + Farnesyldiphosphate -> PPi + H+ + trans,trans,cis-Geranylgeranyl diphosphate  (cytosol)
   Genes: 1590_._593_._peg_._1770

sophoraflavanone G biosynthesis
1. dimethylallyl-diphosphate:leachianone-G 2''-dimethylallyltransferase (rxn14090_c), EC 2.5.1.71
   DMAPP + Leachianone G <-> PPi + H+ + Sophoraflavanone G  (cytosol)
   Genes: 1590_._593_._peg_._1364

galactitol degradation
1. galactitol-1-phosphate:NAD+ oxidoreductase (rxn03489_c), EC 1.1.1.251
   NAD + Galactitol 1-phosphate <-> NADH + L-Tagatose 6-phosphate  (cytosol)
   Genes: 1590_._593_._peg_._2920

glycerol degradation V
1. Phosphoenolpyruvate:glycerone phosphotransferase (rxn00745_c), EC 2.7.1.121
   Phosphoenolpyruvate + Glycerone <-> Pyruvate + Glycerone-phosphate  (cytosol)
   Genes: 1590_._593_._peg_._108 or 1590_._593_._peg_._108 or 1590_._593_._peg_._107 or (1590_._593_._peg_._105 or 1590_._593_._peg_._106)

Fatty Acid Degradation
1. primary_alcohol:NAD+ oxidoreductase (rxn05871_c), EC 1.1.1.1, 1.1.1.71
   NAD + 1-Alcohol <-> NADH + H+ + RCHO  (cytosol)
   Genes: 1590_._593_._peg_._1443 or 1590_._593_._peg_._2493 or 1590_._593_._peg_._256 or 1590_._593_._peg_._2644 or 1590_._593_._peg_._2993
2. Acetyl-CoA:acetyl-CoA C-acetyltransferase (rxn00178_c), EC 2.3.1.9
   2 Acetyl-CoA -> CoA + Acetoacetyl-CoA  (cytosol)

heterolactic fermentation
1. rxn11040 (rxn11040_c), EC 1.1.1.343, 1.1.1.44
   NAD + 6-Phospho-D-gluconate <-> NADH + CO2 + D-Ribulose5-phosphate  (cytosol)
   Genes: 1590_._593_._peg_._1090 or 1590_._593_._peg_._1325

ATP biosynthesis
1. F(1)-ATPase (rxn10042_c), EC 3.6.3.14, 7.1.2.2
   ADP [cytosol] + Phosphate [cytosol] + 4 H+ [extracellular] <-> H2O [cytosol] + ATP [cytosol] + 3 H+ [cytosol]
   Genes: 1590_._593_._peg_._2040 and 1590_._593_._peg_._2041 and 1590_._593_._peg_._2042 and 1590_._593_._peg_._2043

D-Alanine metabolism
1. alanine racemase (rxn00283_c), EC 5.1.1.1
   L-Alanine <-> D-Alanine  (cytosol)
   Genes: 1590_._593_._peg_._398 or 1590_._593_._peg_._1310
2. D-AlanineD-Alanine ligase (ADP-forming) (rxn00851_c), EC 6.3.2.4
   ATP + 2 D-Alanine -> ADP + Phosphate + H+ + Ala-Ala  (cytosol)

Citrate cycle (TCA cycle)
1. (S)-malate hydro-lyase (fumarate-forming) (rxn00799_c), EC 4.2.1.2
   L-Malate <-> H2O + Fumarate  (cytosol)
   Genes: 1590_._593_._peg_._937

Lipopolysaccharide biosynthesis
1. CTP:3-deoxy-D-manno-octulosonate cytidylyltransferase (rxn02405_c), EC 2.7.7.38
   CTP + KDO -> PPi + H+ + CMP-KDO  (cytosol)
   Genes: 1590_._593_._peg_._1769

superpathway of methylglyoxal degradation
1. D-lactate dehydrogenase (rxn08783_c), EC 1.1.-.-, 1.1.2.4, 1.1.5.-
   D-Lactate + Ubiquinone-8 -> Pyruvate + Ubiquinol-8  (cytosol)
   Genes: 1590_._593_._peg_._1776 or 1590_._593_._peg_._714

aerobic respiration I (cytochrome c)
1. dihydronicotinamide adenine dinucleotide-coenzyme Q reductase (rxn08975_c), EC 1.6.5.2, 1.6.5.3, 1.6.5.9
   NADH + H+ + Ubiquinone-8 -> NAD + Ubiquinol-8  (cytosol)
   Genes: 1590_._593_._peg_._242

dibenzothiophene desulfurization
1. 2'-hydroxybiphenyl-2-sulfinate sulfohydrolase (rxn05060_c), EC 3.13.1.3
   H2O + 2'-Hydroxybiphenyl-2-sulfinate <-> Sulfite + 2-Biphenylol  (cytosol)
   Genes: 1590_._593_._peg_._112 or 1590_._593_._peg_._127 or 1590_._593_._peg_._130

lactose degradation II
1. 3-Ketolactose galactohydrolase (rxn03273_c), EC 3.2.1.23
   H2O + 3-Ketolactose <-> beta-D-Glucose + 3-Keto-beta-D-galactose  (cytosol)
   Genes: 1590_._593_._peg_._2842

Carotenoid biosynthesis
1. violaxanthin-neoxanthin isomerase (epoxide-opening) (rxn04757_c), EC 5.3.99.9
   Violaxanthin <-> Neoxanthin  (cytosol)
   Genes: 1590_._593_._peg_._521
2. violaxanthin-neoxanthin isomerase (epoxide-opening) (rxn04760_c), EC 5.3.99.9
   9'-cis-Neoxanthin <-> 9-cis-Violaxanthin  (cytosol)
   Genes: 1590_._593_._peg_._521

Cyanoamino acid metabolism
1. (Z)-phenylacetaldehyde-oxime hydro-lyase (rxn07454_c), EC 4.99.1.7
   (Z)-Phenylacetaldehyde oxime <-> H2O + Benzyl cyanide  (cytosol)
   Genes: 1590_._593_._peg_._398

ophiobolin F biosynthesis
1. geranylgeranyl-diphosphate:isopentenyl-diphosphate transtransferase (rxn05287_c), EC 2.5.1.81
   Isopentenyldiphosphate + Geranylgeranyl diphosphate -> PPi + H+ + pendp  (cytosol)
   Genes: (1590_._593_._peg_._893 or 1590_._593_._peg_._954) or 1590_._593_._peg_._894

Metabolism of xenobiotics by cytochrome P450
1. Trichloroethanol:NAD+ oxidoreductase (rxn04908_c), EC 1.1.1.1
   NADH + H+ + Chloral hydrate <-> H2O + NAD + Trichloroethanol  (cytosol)
   Genes: 1590_._593_._peg_._1443 or 1590_._593_._peg_._2493 or 1590_._593_._peg_._256 or 1590_._593_._peg_._2644 or 1590_._593_._peg_._2993

Ascorbate and aldarate metabolism
1. rxn07493 (rxn07493_c), EC 2.7.7.-, 2.7.7.69
   Phosphate + H+ + GDP-L-galactose <-> GDP + L-Galactose 1-phosphate  (cytosol)
   Genes: 1590_._593_._peg_._1625

Glycosphingolipid biosynthesis - ganglio series
1. CMP-N-acetylneuraminate:alpha-N-acetylneuraminyl-2,3-beta-D-galactoside alpha-2,8-N-acetylneuraminyltransferase (rxn06735_c), EC 2.4.99.8
   CMP-N-acetylneuraminate + GM3 <-> CMP + H+ + GD3  (cytosol)
   Genes: 1590_._593_._peg_._1385
2. D-Galactosyl-N-acetyl-D-galactosaminyl-(N-acetylneuraminyl)-D- galactosyl-D-glucosylceramide galactohydrolase (rxn11612_c), EC 3.2.1.23
   H2O + GM1 <-> Galactose + GM2  (cytosol)
   Genes: 1590_._593_._peg_._2842

Benzoate degradation
1. 4-Carboxymuconolactone carboxy-lyase (rxn02483_c), EC 4.1.1.44
   H+ + 4-Carboxymuconolactone -> CO2 + 3-oxoadipate-enol-lactone  (cytosol)
   Genes: 1590_._593_._peg_._2474
2. 4-hydroxybenzoate,NADPH:oxygen oxidoreductase (1-hydroxylating, decarboxylating) (rxn00963_c), EC 1.14.13.64
   H2O + NADP + CO2 + Quinol -> NADPH + O2 + 2 H+ + 4-Hydroxybenzoate  (cytosol)

L-methionine salvage from L-homocysteine
1. S-methylmethionine homocysteine transmethylase (rxn08703_c), EC 2.1.1.10
   Homocysteine + S-Methyl-L-methionine <-> 2 L-Methionine + H+  (cytosol)
   Genes: 1590_._593_._peg_._1126

L-lysine biosynthesis V
1. rxn04658 (rxn04658_c), EC 1.2.1.-
   NADPH + H+ + N2-Acetyl-L-aminoadipyl-delta-phosphate -> NADP + Phosphate + N2-Acetyl-L-aminoadipate semialdehyde  (cytosol)
   Genes: 1590_._593_._peg_._2248

Sesquiterpenoid and triterpenoid biosynthesis
1. (2E,6E)-farnesyl-diphosphate lyase [(3E,6E)-alpha-farnesene-forming] (rxn14294_c), EC 4.2.3.46
   Farnesyldiphosphate <-> PPi + H+ + alpha-Farnesene  (cytosol)
   Genes: 1590_._593_._peg_._1756

Drug metabolism - other enzymes
1. 5-fluorouridine monophosphate:diphosphate phospho-alpha-D-ribosyl-transferase (rxn11759_c), EC 2.4.2.10
   PRPP + 5-FU <-> PPi + 5-Fluorouridine monophosphate  (cytosol)
   Genes: 1590_._593_._peg_._2359
2. 5'-deoxy-5-fluorocytidine aminohydrolase (rxn11749_c), EC 3.5.4.5
   H2O + H+ + 5'-Deoxy-5-fluorocytidine <-> NH3 + Doxifluridine  (cytosol)
   Genes: 1590_._593_._peg_._1382

Styrene degradation
1. AMID5 (rxn03839_c), EC 3.5.1.4
   H2O + Acrylamide -> NH3 + Acrylate  (cytosol)
   Genes: 1590_._593_._peg_._333

C5-Branched dibasic acid metabolism
1. methyloxaloacetate carboxy-lyase (2-oxobutanoate-forming) (rxn00736_c), EC 4.1.1.3
   CO2 + 2-Oxobutyrate <-> H+ + Methyloxaloacetate  (cytosol)
   Genes: 1590_._593_._peg_._1505

Tyrosine metabolism
1. 4-Hydroxyphenylpyruvate:oxygen oxidoreductase (decarboxylating) (rxn00033_c), EC 1.2.3.13
   O2 + 2 p-hydroxyphenylpyruvate <-> 2 CO2 + 2 4-Hydroxyphenylacetate  (cytosol)
   Genes: 1590_._593_._peg_._2285 or 1590_._593_._peg_._2951 or 1590_._593_._peg_._2953 or 1590_._593_._peg_._693 or 1590_._593_._peg_._694 or 1590_._593_._peg_._696
2. 3,4-Dihydroxyphenylethyleneglycol:NAD+ oxidoreductase (rxn03333_c), EC 1.1.1.1
   NAD + 3,4-Dihydroxyphenylethyleneglycol <-> NADH + H+ + 3,4-Dihydroxymandelaldehyde  (cytosol)
   Genes: 1590_._593_._peg_._1443 or 1590_._593_._peg_._2493 or 1590_._593_._peg_._256 or 1590_._593_._peg_._2644 or 1590_._593_._peg_._2993

sedoheptulose bisphosphate bypass
1. ATP:Sedoheptulose 7-phosphate 1-phosphotransferase (rxn01343_c), EC 2.7.1.11
   ATP + Sedoheptulose7-phosphate <-> ADP + H+ + Sedoheptulose 1,7-bisphosphate  (cytosol)
   Genes: 1590_._593_._peg_._1647 or (1590_._593_._peg_._1150 or 1590_._593_._peg_._852)

pentose phosphate pathway (oxidative branch) I
1. D-glucose-6-phosphate:NADP+ 1-oxidoreductase (rxn00604_c), EC 1.1.1.363, 1.1.1.49
   NADP + D-glucose-6-phosphate <-> NADPH + H+ + 6-phospho-D-glucono-1-5-lactone  (cytosol)
   Genes: 1590_._593_._peg_._2323

superpathway of pentose and pentitol degradation
1. D-Arabinonate hydro-lyase (rxn02172_c), EC 4.2.1.5
   D-Arabinonate <-> H2O + 2-Dehydro-3-deoxy-D-xylonate  (cytosol)
   Genes: 1590_._593_._peg_._83

L-isoleucine degradation I
1. (S)-3-methyl-2-oxopentanoate:NAD+ 2-oxidoreductase (CoA-methylbutanoylating) (rxn02269_c), EC 1.2.1.-, 1.2.1.25
   NAD + CoA + 3MOP -> NADH + CO2 + 2-Methylbutyryl-CoA  (cytosol)

L-leucine degradation I
1. 4-methyl-2-oxopentanoate:NAD+ oxidoreductase (CoA-mehtylpropanoylating) (rxn01207_c), EC 1.2.1.25
   NAD + CoA + 4MOP -> NADH + CO2 + Isovaleryl-CoA  (cytosol)

enterobacterial common antigen biosynthesis
1. UDP-N-acetyl-D-glucosamine:undecaprenyl-phosphate N-acetyl-D-glucosamine phosphotransferase (rxn08040_c), EC 2.7.8.33
   UDP-N-acetylglucosamine + Undecaprenylphosphate -> UMP + Undecaprenyl diphospho N-acetyl-glucosamine  (cytosol)

superpathway of ergosterol biosynthesis I
1. Squalene synthase (rxn04147_c), EC 2.5.1.21
   NADP + 2 PPi + H+ + Supraene -> NADPH + 2 Farnesyldiphosphate  (cytosol)